Organism: Rattus norvegicus
Category: Metabolic

Summary
A triglyceride (TG, triacylglycerol, TAG, or triacylglyceride) is an ester derived from glycerol and three fatty acids. Triglycerides are the main constituents of body fat in humans and other animals, as well as vegetable fat. They are also present in the blood to enable the bidirectional transference of adipose fat and blood glucose from the liver, and are a major component of human skin oils (Wikipedia). De novo biosynthesis of triglycerides is also known as the phosphatidic acid pathway, and it is mainly associated with the liver and adipose tissue. All membrane-localized enzymes are coloured dark green in the image. First, dihydroxyacetone phosphate (or glycerone phosphate) from glycolysis is used by the cytosolic enzyme glycerol-3-phosphate dehydrogenase [NAD(+)] to synthesize sn-glycerol 3-phosphate. Second, the mitochondrial outer membrane enzyme glycerol-3-phosphate acyltransferase esterifies an acyl-group to the sn-1 position of sn-glycerol 3-phosphate to form 1-acyl-sn-glycerol 3-phosphate (lysophosphatidic acid or LPA). The next three steps are localized to the endoplasmic reticulum membrane. The enzyme 1-acyl-sn-glycerol-3-phosphate acyltransferase converts LPA into phosphatidic acid (1,2-diacyl-sn-glycerol 3-phosphate) by esterifying an acyl-group to the sn-2 position of the glycerol backbone. Next, magnesium-dependent phosphatidate phosphatase catalyzes the conversion of phosphatidic acid into diacylglycerol. Last, the enzyme diacylglycerol O-acyltransferase synthesizes triacylglycerol from diacylglycerol and a fatty acyl-CoA.

Reactions
1. NADH + Dihydroxyacetone phosphate + Hydrogen Ion => NAD + Glycerol 3-phosphate; catalysed by Glycerol-3-phosphate dehydrogenase [NAD(+)], cytoplasmic (Gpd1l)
2. Eicosapentaenoyl-CoA + Glycerol 3-phosphate => Coenzyme A + LPA(20:5(5Z,8Z,11Z,14Z,17Z)/0:0); catalysed by Glycerol-3-phosphate acyltransferase 2, mitochondrial (Gpat2)
3. Transport: LPA(20:5(5Z,8Z,11Z,14Z,17Z)/0:0) [Mitochondrial Outer Membrane] => LPA(20:5(5Z,8Z,11Z,14Z,17Z)/0:0) [Endoplasmic Reticulum Membrane]
4. Adrenoyl-CoA + LPA(20:5(5Z,8Z,11Z,14Z,17Z)/0:0) => Coenzyme A + PA(20:5(5Z,8Z,11Z,14Z,17Z)/22:4(7Z,10Z,13Z,16Z)); catalysed by 1-acylglycerol-3-phosphate O-acyltransferase 1
5. Water + PA(20:5(5Z,8Z,11Z,14Z,17Z)/22:4(7Z,10Z,13Z,16Z)) => DG(20:5(5Z,8Z,11Z,14Z,17Z)/22:4(7Z,10Z,13Z,16Z)/0:0) + Phosphate; catalysed by Lipin 2
6. Docosahexaenoyl-CoA + DG(20:5(5Z,8Z,11Z,14Z,17Z)/22:4(7Z,10Z,13Z,16Z)/0:0) => Coenzyme A + TG(20:5(5Z,8Z,11Z,14Z,17Z)/22:4(7Z,10Z,13Z,16Z)/22:6(4Z,7Z,10Z,13Z,16Z,19Z)); catalysed by Diacylglycerol O-acyltransferase (Dgat1)

Linked pathways
Glycolysis via Dihydroxyacetone phosphate

Proteins
Glycerol-3-phosphate dehydrogenase [NAD(+)] (Gpd1l, D3ZAP9); Glycerol-3-phosphate acyltransferase 2, mitochondrial (Gpat2, D3ZI76); 1-acylglycerol-3-phosphate O-acyltransferase 1; Lipin 2; Diacylglycerol O-acyltransferase 1 (Dgat1, Q9ERM3)

Metabolites
Adrenoyl-CoA; Coenzyme A; DG(20:5(5Z,8Z,11Z,14Z,17Z)/22:4(7Z,10Z,13Z,16Z)/0:0); Dihydroxyacetone phosphate; Docosahexaenoyl-CoA; Eicosapentaenoyl-CoA; Glycerol 3-phosphate; Hydrogen Ion; LPA(20:5(5Z,8Z,11Z,14Z,17Z)/0:0); NAD; NADH; PA(20:5(5Z,8Z,11Z,14Z,17Z)/22:4(7Z,10Z,13Z,16Z)); Phosphate; TG(20:5(5Z,8Z,11Z,14Z,17Z)/22:4(7Z,10Z,13Z,16Z)/22:6(4Z,7Z,10Z,13Z,16Z,19Z)); Water

Pathway: De Novo Triacylglycerol Biosynthesis TG(20:5(5Z,8Z,11Z,14Z,17Z)/22:4(7Z,10Z,13Z,16Z)/22:6(4Z,7Z,10Z,13Z,16Z,19Z)) (SMP0092242, PW093263)